workspaceFinalTests12thSep (franciscozorrilla/Chalmers-iGEM2018): Galactose metabolism
Organism: an organism or community that the file does not name
18 reactions and 28 genes.

1. HMR_4303, EC 3.2.1.10, 3.2.1.20, 3.2.1.48
   H2O + sucrose => fructose + glucose  (system)
   Genes: SI or GAA or GANC or MGAM

2. HMR_4832, EC 3.2.1.23
   3-keto-beta-D-galactose + glucose <=> 3-ketolactose + H2O  (system)
   Genes: LCT or GLB1L or GLB1

3. Lactose: (Acceptor) 3-Oxidoreductase, EC 1.1.99.13
   lactose + NAD+ <=> 3-ketolactose + H+ + NADH  (system)

4. HMR_7674, EC 2.4.1.22
   glucose + UDP-galactose => lactose + UDP  (system)
   Genes: B4GALT1 or B4GALT2 or LALBA

5. HMR_4415, EC 3.2.1.108, 3.2.1.23
   H2O + lactose => galactose + glucose  (system)
   Genes: LCT or GLB1L or GLB1 or LCT

6. HMR_4130, EC 2.7.1.6
   ATP + galactose => ADP + alpha-D-galactose-1-phosphate  (system)
   Genes: GALK1 or GALK2

7. HMR_4131, EC 2.7.7.12
   glucose-1-phosphate + UDP-galactose <=> alpha-D-galactose-1-phosphate + UDP-glucose  (system)
   Genes: GALT

8. HMR_8767, EC 2.7.7.12
   alpha-D-galactose-1-phosphate + UTP => PPi + UDP-galactose  (system)
   Genes: GALT

9. HMR_4128, EC 5.1.3.2
   UDP-galactose <=> UDP-glucose  (system)
   Genes: GALE

10. HMR_4132, EC 2.7.7.12
   galactose-1-phosphate + UDP-glucose => glucose-1-phosphate + UDP-galactose  (system)
   Genes: GALT

11. HMR_3944, EC 2.7.7.9
   glucose-1-phosphate + UTP => PPi + UDP-glucose  (system)
   Genes: UGP2 or UGP1

12. HMR_4414, EC 2.7.1.6
   ATP + galactose => ADP + galactose-1-phosphate  (system)
   Genes: GALK1 or GALK2 or FAM227B

13. HMR_8766, EC 1.1.1.21
   galactose + H+ + NADPH <=> galactitol + NADP+  (system)
   Genes: AKR1B1 or AKR1B10

14. HMR_4416, EC 3.2.1.22, 3.2.1.23
   galactosylglycerol + H2O => galactose + glycerol  (system)
   Genes: GLA or GLB1 or RPL36A

15. Ketohexokinase, EC 2.7.1.3
   ATP + D-tagatose => ADP + D-tagatose-6-phosphate  (system)
   Genes: KHK

16. HMR_4774, EC 2.7.1.11
   CDP + tagatose-1,6-bisphosphate <=> CTP + D-tagatose-6-phosphate  (system)
   Genes: PFKP or PFKL or PFKM

17. HMR_4775, EC 2.7.1.11
   D-tagatose-6-phosphate + ITP <=> IDP + tagatose-1,6-bisphosphate  (system)
   Genes: PFKP or PFKL or PFKM

18. Fructose-Bisphosphate Aldolase, EC 4.1.2.13
   D-tagatose-6-phosphate <=> DHAP + glyceraldehyde  (system)
   Genes: ALDOC or ALDOB or ALDOA